Glutathione metabolism in Methylobacillus flagellatus (strain KT / ATCC 51484 / DSM 6875)
Subsystem of Path2Models BMID000000141956, a genome-scale metabolic model of Methylobacillus flagellatus (strain KT / ATCC 51484 / DSM 6875). It holds 12 reactions and 22 genes.
The model assigns no subsystems; reactions are grouped by the KEGG pathway of their KEGG reaction, so a group may be only a fragment of its pathway. Arrows are two-way because the pipeline did not curate directions.

- H(+) + 6-O-phosphono-D-glucono-1,5-lactone + NADPH <-> NADP(+) + beta-D-glucose 6-phosphate(2-) in the intracellular. D-glucose-6-phosphate:NADP+ 1-oxidoreductase (EC 1.1.1.49), encoded by Mfla_0917 or Mfla_1061 or MetaCyc_GHWJ_940_MONOMER or MetaCyc_GHWJ_1084_MONOMER.
- CO(2) + D-ribulose 5-phosphate(2-) + NADPH <-> 6-phosphonatooxy-D-gluconate + NADP(+) in the intracellular. 6-phospho-D-gluconate:NADP+ 2-oxidoreductase (decarboxylating) (EC 1.1.1.-, 1.1.1.44), encoded by Mfla_0918 or Mfla_1062 or Mfla_2599 or MetaCyc_GHWJ_2659_MONOMER or MetaCyc_GHWJ_1085_MONOMER.
- CO(2) + 2-oxoglutarate + NADPH <-> NADP(+) + isocitrate(3-) in the intracellular. Isocitrate:NADP+ oxidoreductase (decarboxylating) (EC 1.1.1.42), encoded by Mfla_2139.
- H(+) + L-ornithinium(1+) <-> putrescine + CO(2) in the intracellular. L-ornithine carboxy-lyase (putrescine-forming) (EC 4.1.1.17), encoded by Mfla_1059 or MetaCyc_GHWJ_1082_MONOMER.
- H(+) + spermidine(3+) + 5'-S-methyl-5'-thioadenosine <-> putrescine + S-adenosylmethioninaminium in the intracellular. S-adenosylmethioninamine:putrescine 3-aminopropyltransferase (EC 2.5.1.16), encoded by Mfla_1235 or MetaCyc_GHWJ_1264_MONOMER.
- H(+) + 5'-S-methyl-5'-thioadenosine + spermine(4+) <-> spermidine(3+) + S-adenosylmethioninaminium in the intracellular. S-adenosylmethioninamine:spermidine 3-aminopropyltransferase (EC 2.5.1.16, 2.5.1.22), encoded by Mfla_1235.
- H(+) + 5'-S-methyl-5'-thioadenosine + aminopropylcadaverine <-> S-adenosylmethioninaminium + cadaverine in the intracellular. S-adenosylmethioninamine:cadaverine 3-aminopropyltransferase (EC 2.5.1.16), encoded by Mfla_1235.
- H2O + R-S-Cysteinylglycine <-> S-alkyl-L-cysteine + glycine in the intracellular. R04951 (EC 3.4.11.1, 3.4.11.2, 3.4.11.23, 3.4.13.-), encoded by Mfla_1238 or Mfla_0222 or Mfla_2073.
- H(+) + glutathione + ADP + phosphate <-> glycine + ATP + L-gamma-glutamyl-L-cysteinate(1-) in the intracellular. gamma-L-glutamyl-L-cysteine:glycine ligase (ADP-forming) (EC 6.3.2.3), encoded by Mfla_2517 or MetaCyc_GHWJ_2576_MONOMER.
- H(+) + L-gamma-glutamyl-L-cysteinate(1-) + ADP + phosphate <-> ATP + L-cysteine zwitterion + L-glutamate in the intracellular. L-glutamate:L-cysteine gamma-ligase (ADP-forming) (EC 6.3.2.2), encoded by Mfla_2516 or MetaCyc_GHWJ_2575_MONOMER.
- H2O + L-cysteinylglycine <-> glycine + L-cysteine zwitterion in the intracellular. L-cysteinylglycine dipeptidase (EC 3.4.11.1, 3.4.11.2, 3.4.11.23, 3.4.13.-, 3.4.13.18, 3.4.13.3), encoded by Mfla_1238 or Mfla_0222 or Mfla_2073.
- hexyl group + R-S-Glutathione <-> glutathione + RX in the intracellular. RX:glutathione R-transferase (EC 2.5.1.18), encoded by Mfla_2116.